One subsystem of GCA_900637515.1 (dienerlab/2026_strain_course), a genome-scale metabolic model of an organism or community that the file does not name: 14 reactions and 6 genes.

1. CTP: 2-C-Methyl-D-erythritol 4-phosphate cytidylyltransferase, EC 2.7.7.60
   CTP + 2-C-methyl-D-erythritol4-phosphate <-> PPi + 4--cytidine5-diphospho-2-C-methyl-D-erythritol  (cytosol)
   Genes: LR134375_1_843

2. ATP:4-(Cytidine 5'-diphospho)-2-C-methyl-D-erythritol 2-phosphotransferase, EC 2.7.1.148
   ATP + 4--cytidine5-diphospho-2-C-methyl-D-erythritol -> H+ + ADP + 2-phospho-4--cytidine5-diphospho-2-C-methyl-D-erythritol  (cytosol)

3. 2-Phospho-4-(cytidine 5'-diphospho)-2-C-methyl-D-erythritol CMP-lyase (cyclizing), EC 4.6.1.12
   2-phospho-4--cytidine5-diphospho-2-C-methyl-D-erythritol -> CMP + 2-C-methyl-D-erythritol2-4-cyclodiphosphate  (cytosol)
   Genes: LR134375_1_843

4. (E)-4-hydroxy-3-methylbut-2-en-1-yl-diphosphate:protein-disulfide, EC 1.17.7.1
   2-C-methyl-D-erythritol2-4-cyclodiphosphate + Protein dithiol -> H2O + 1-Hydroxy-2-methyl-2-butenyl 4-diphosphate + Protein disulfide  (cytosol)
   Genes: LR134375_1_1040

5. isopentenyl-diphosphate:NAD(P)+ oxidoreductase, EC 1.17.7.4
   H+ + NADPH + 1-Hydroxy-2-methyl-2-butenyl 4-diphosphate -> H2O + NADP + Isopentenyldiphosphate  (cytosol)
   Genes: LR134375_1_1074

6. Isopentenyl-diphosphate delta3-delta2-isomerase, EC 5.3.3.2
   Isopentenyldiphosphate <-> DMAPP  (cytosol)

7. 1-hydroxy-2-methyl-2-(E)-butenyl 4-diphosphate reductase (dmpp), EC 1.17.7.4
   H2O + NAD + DMAPP -> H+ + NADH + 1-Hydroxy-2-methyl-2-butenyl 4-diphosphate  (cytosol)
   Genes: LR134375_1_1074

8. dimethyallyl diphosphate:NADP+ oxidoreductase, EC 1.17.7.4
   H+ + NADPH + 1-Hydroxy-2-methyl-2-butenyl 4-diphosphate -> H2O + NADP + DMAPP  (cytosol)
   Genes: LR134375_1_1074

9. isopentenyl-diphosphate:NAD+ oxidoreductase, EC 1.17.7.4
   H+ + NADH + 1-Hydroxy-2-methyl-2-butenyl 4-diphosphate -> H2O + NAD + Isopentenyldiphosphate  (cytosol)
   Genes: LR134375_1_1074

10. (E)-4-hydroxy-3-methylbut-2-enyl-diphosphate synthase, EC 1.17.7.3
   2 H+ + 2-C-methyl-D-erythritol2-4-cyclodiphosphate + 2 Reducedferredoxin -> H2O + 1-Hydroxy-2-methyl-2-butenyl 4-diphosphate + 2 Oxidizedferredoxin  (cytosol)
   Genes: LR134375_1_1040

11. 1-Deoxy-D-xylulose-5-phosphate pyruvate-lyase (carboxylating), EC 2.2.1.7
   H+ + Pyruvate + Glyceraldehyde3-phosphate -> CO2 + 1-deoxy-D-xylulose5-phosphate  (cytosol)
   Genes: LR134375_1_314

12. 1-Deoxy-D-xylulose-5-phosphate isomeroreductase, EC 1.1.1.267
   NADP + 2-C-methyl-D-erythritol4-phosphate <-> H+ + NADPH + 1-deoxy-D-xylulose5-phosphate  (cytosol)
   Genes: LR134375_1_1042

13. dTDP-4-amino-4,6-dideoxy-D-glucose acetyltransferase, EC 2.3.1.39
   Acetyl-CoA + dTDP-4-amino-4,6-dideoxy-D-galactose -> H+ + CoA + dTDP-4-acetamido-4,6-dideoxy-D-galactose  (cytosol)
   Genes: LR134375_1_1193 or LR134375_1_843

14. Isopentenyl phosphate isomerase, EC 5.3.3.2
   Isopentenyl phosphate <-> DMAP  (cytosol)

Subsystem: methylerythritol phosphate pathway II